Galactose metabolism in an organism or community that the file does not name
Subsystem of ST32113_grampos_2022gapclosed (jeremymchacon/comets_protocols), a genome-scale metabolic model of an organism or community that the file does not name. It holds 3 reactions and 1 gene.
The model file names no subsystems; reactions are grouped by the subsystem or pathway that their identifiers have in BiGG, VMH, KEGG or MetaCyc, so a group may be only a fragment of its pathway.

1. Galactose 1 phosphate uridylyltransferase, EC 2.7.7.64
   Alpha-D-Galactose 1-phosphate + H+ + UTP ⇌ Diphosphate + UDPgalactose  (cytosol)
   Genes: ST2845491673

2. Beta-glucuronidase (tryptophanyl)
   H2O + Tryptophanyl-beta-D-glucuronide → D-Glucuronate + H+ + L-Tryptophan  (cytosol)

3. Glucuronosyltransferase (tryptophanyl)
   L-Tryptophan + UDP-D-glucuronate ⇌ UDP + Tryptophanyl-beta-D-glucuronide  (cytosol)